Path2Models BMID000000142055: Pantothenate and CoA biosynthesis
Organism: Pseudomonas denitrificans ATCC 13867
18 reactions and 19 genes.
The model assigns no subsystems; reactions are grouped by the KEGG pathway of their KEGG reaction, so a group may be only a fragment of its pathway. Arrows are two-way because the pipeline did not curate directions.

1. pyruvate:pyruvate acetaldehydetransferase (decarboxylating), EC 2.2.1.6, 4.1.3.18
   H(+) + 2 pyruvate <-> CO(2) + 2-acetyllactate  (intracellular)
   Genes: H681_08120 or H681_11040 or H681_19065 or H681_20865 or H681_20870

2. 2,3-Dihydroxy-3-methylbutanoate:NADP+ oxidoreductase (isomerizing), EC 1.1.1.86
   H(+) + 2-acetyllactate + NADPH <-> NADP(+) + 2,3-dihydroxy-3-methylbutanoate  (intracellular)
   Genes: H681_20860

3. 2,3-Dihydroxy-3-methylbutanoate hydro-lyase, EC 4.2.1.9
   2,3-dihydroxy-3-methylbutanoate <-> H2O + 3-methyl-2-oxobutanoate  (intracellular)
   Genes: H681_23360

4. L-Valine:2-oxoglutarate aminotransferase, EC 2.6.1.42, 2.6.1.6
   3-methyl-2-oxobutanoate + L-glutamate <-> L-valine zwitterion + 2-oxoglutarate  (intracellular)
   Genes: H681_03445 or H681_15615 or H681_19860

5. 5,10-Methylenetetrahydrofolate:3-methyl-2-oxobutanoate hydroxymethyltransferase, EC 2.1.2.11
   (6R)-5,10-methylenetetrahydrofolate + H2O + 3-methyl-2-oxobutanoate <-> (6S)-5,6,7,8-tetrahydrofolate + 2-dehydropantoate  (intracellular)
   Genes: H681_20975

6. (R)-Pantoate:NADP+ 2-oxidoreductase, EC 1.1.1.169
   H(+) + NADPH + 2-dehydropantoate <-> NADP(+) + (R)-pantoate  (intracellular)
   Genes: H681_05700 or H681_10520

7. (R)-Pantoate:beta-alanine ligase (AMP-forming), EC 6.3.2.1
   H(+) + diphosphate(3-) + AMP + (R)-pantothenate <-> beta-alanine zwitterion + ATP + (R)-pantoate  (intracellular)
   Genes: H681_20980

8. L-aspartate 1-carboxy-lyase (beta-alanine-forming), EC 4.1.1.11, 4.1.1.15
   H(+) + L-aspartate(1-) <-> CO(2) + beta-alanine zwitterion  (intracellular)
   Genes: H681_20985

9. Pantothenate amidohydrolase, EC 3.5.1.22
   H2O + (R)-pantothenate <-> beta-alanine zwitterion + (R)-pantoate  (intracellular)
   Genes: H681_20980

10. N-[(R)-4'-Phosphopantothenoyl]-L-cysteine carboxy-lyase, EC 4.1.1.36
   H(+) + N-[(R)-4-phosphonatopantothenoyl]-L-cysteinate <-> CO(2) + D-pantetheine 4'-phosphate  (intracellular)
   Genes: H681_24180

11. ATP:pantothenate 4'-phosphotransferase, EC 2.7.1.33, 2.7.1.34
   H(+) + D-pantetheine 4'-phosphate + ADP <-> pantetheine + ATP  (intracellular)
   Genes: H681_02695

12. ATP:pantetheine-4'-phosphate adenylyltransferase, EC 2.7.7.3
   H(+) + ATP + D-pantetheine 4'-phosphate <-> diphosphate(3-) + 3'-dephospho-CoA(2-)  (intracellular)
   Genes: H681_01630

13. ATP:dephospho-CoA 3'-phosphotransferase, EC 2.7.1.24
   H(+) + CoA + ADP <-> ATP + 3'-dephospho-CoA(2-)  (intracellular)
   Genes: H681_04920

14. Dephospho-CoA nucleotidohydrolase, EC 3.6.1.9
   H2O + 3'-dephospho-CoA(2-) <-> 2 H(+) + AMP + D-pantetheine 4'-phosphate  (intracellular)
   Genes: H681_01630

15. (R)-4'-Phosphopantothenate:L-cysteine ligase, EC 6.3.2.5
   H(+) + diphosphate(3-) + AMP + N-[(R)-4-phosphonatopantothenoyl]-L-cysteinate <-> ATP + (R)-4'-phosphopantothenate + L-cysteine zwitterion  (intracellular)
   Genes: H681_24180

16. (R)-4'-Phosphopantothenate:L-cysteine ligase, EC 6.3.2.5
   (R)-4'-phosphopantothenate + L-cysteine zwitterion + CTP(3-) <-> H(+) + diphosphate(3-) + CMP + N-[(R)-4-phosphonatopantothenoyl]-L-cysteinate  (intracellular)
   Genes: H681_24180

17. ATP:pantothenate 4'-phosphotransferase, EC 2.7.1.33
   H(+) + N-[(R)-4-phosphonatopantothenoyl]-L-cysteinate + ADP <-> ATP + N-[(R)-pantothenoyl]-L-cysteinate  (intracellular)
   Genes: H681_02695

18. ATP:pantothenate 4'-phosphotransferase, EC 2.7.1.33
   H(+) + (R)-4'-phosphopantothenate + ADP <-> ATP + (R)-pantothenate  (intracellular)
   Genes: H681_02695

Genes: H681_03445, H681_15615, H681_19860, H681_23360, H681_08120, H681_11040, H681_19065, H681_20865, H681_20870, H681_20980, H681_20985, H681_04920, H681_02695, H681_24180, H681_05700, H681_10520, H681_20975, H681_20860, H681_01630